21025 (SBRG/Pseudomonas_putida_GEMs): Cofactor and Prosthetic Group Biosynthesis
Organism: an organism or community that the file does not name
157 reactions and 149 genes.
The model file names no subsystems; reactions are grouped by the subsystem or pathway that their identifiers have in BiGG, VMH, KEGG or MetaCyc, so a group may be only a fragment of its pathway.

reaction | equation | compartment | EC | gene rule | PMID
ACPS1: acyl carrier protein synthase | Apoprotein + Coenzyme A => Acyl carrier protein + H+ + Adenosine 3',5'-bisphosphate | cytosol | 2.7.8.7 | PP_1183 | -
ADCS: 4 amino 4 deoxychorismate synthase | Chorismate + L-Glutamine => 4-amino-4-deoxychorismate + L-Glutamate | cytosol | 2.6.1.85 | PP_2329 | -
ADCL: 4 aminobenzoate synthase | 4-amino-4-deoxychorismate => 4-Aminobenzoate + H+ + Pyruvate | cytosol | 4.1.3.38 | PP_1917 | -
DXPS: 1 deoxy D xylulose 5 phosphate synthase | Glyceraldehyde 3-phosphate + H+ + Pyruvate => CO2 + 1-deoxy-D-xylulose 5-phosphate | cytosol | 2.2.1.7 | PP_0527 | -
DXPRIi: 1 deoxy D xylulose reductoisomerase | 1-deoxy-D-xylulose 5-phosphate + H+ + Nicotinamide adenine dinucleotide phosphate - reduced => 2-C-methyl-D-erythritol 4-phosphate + Nicotinamide adenine dinucleotide phosphate | cytosol | 1.1.1.267 | PP_1597 | -
MEPCT: 2 C methyl D erythritol 4 phosphate cytidylyltransferase | 2-C-methyl-D-erythritol 4-phosphate + CTP + H+ => 4-(cytidine 5'-diphospho)-2-C-methyl-D-erythritol + Diphosphate | cytosol | 2.7.7.60 | PP_1614 | -
CDPMEK: 4 cytidine 5 diphospho 2 C methyl D erythritol kinase | 4-(cytidine 5'-diphospho)-2-C-methyl-D-erythritol + ATP => 2-phospho-4-(cytidine 5'-diphospho)-2-C-methyl-D-erythritol + ADP + H+ | cytosol | 2.7.1.148 | PP_0723 | -
MECDPS: 2 C methyl D erythritol 2 4 cyclodiphosphate synthase | 2-phospho-4-(cytidine 5'-diphospho)-2-C-methyl-D-erythritol => 2-C-methyl-D-erythritol 2,4-cyclodiphosphate + CMP | cytosol | 4.6.1.12 | PP_1618 | -
MECDPDH5: 2C methyl D erythritol 2 4 cyclodiphosphate dehydratase | 2-C-methyl-D-erythritol 2,4-cyclodiphosphate + 2 Flavodoxin reduced + H+ => 2 Flavodoxin semi oxidized + 1-hydroxy-2-methyl-2-(E)-butenyl 4-diphosphate + H2O | cytosol | - | PP_1625 and PP_0853 | -
DMPPS: 1 hydroxy 2 methyl 2 E butenyl 4 diphosphate reductase dmpp | 1-hydroxy-2-methyl-2-(E)-butenyl 4-diphosphate + H+ + Nicotinamide adenine dinucleotide - reduced => Dimethylallyl diphosphate + H2O + Nicotinamide adenine dinucleotide | cytosol | 1.17.1.2 | PP_0606 | -
DMATT: dimethylallyltranstransferase | Dimethylallyl diphosphate + Isopentenyl diphosphate => Geranyl diphosphate + Diphosphate | cytosol | 2.5.1.1 | PP_0528 | -
GRTT: geranyltranstransferase | Geranyl diphosphate + Isopentenyl diphosphate => Farnesyl diphosphate + Diphosphate | cytosol | 2.5.1.10 | PP_0528 | -
HEMEOS: Heme O synthase | Farnesyl diphosphate + H2O + Protoheme => Heme O + Diphosphate | cytosol | 2.5.1.- | PP_0816 or PP_0110 | -
OCTDPS: Octaprenyl pyrophosphate synthase | Farnesyl diphosphate + 5 Isopentenyl diphosphate => All-trans-Octaprenyl diphosphate + 5 Diphosphate | cytosol | 2.5.1.90 | PP_0687 | -
HBZOPT: Hydroxybenzoate octaprenyltransferase | 4-Hydroxybenzoate + All-trans-Octaprenyl diphosphate => 3-Octaprenyl-4-hydroxybenzoate + Diphosphate | cytosol | 2.5.1.39 | PP_5318 | -
OPHBDC: Octaprenyl hydroxybenzoate decarboxylase | 3-Octaprenyl-4-hydroxybenzoate + H+ => 2-Octaprenylphenol + CO2 | cytosol | 4.1.1.98 | PP_5213 or PP_0548 | -
OPHHX: 2 Octaprenylphenol hydroxylase | 2-Octaprenylphenol + 0.5 O2 => 2-Octaprenyl-6-hydroxyphenol | cytosol | - | PP_5013 | -
OHPHM: 2 octaprenyl 6 hydroxyphenol methylase | 2-Octaprenyl-6-hydroxyphenol + S-Adenosyl-L-methionine => 2-Octaprenyl-6-methoxyphenol + S-Adenosyl-L-homocysteine + H+ | cytosol | 2.1.1.222 | PP_1765 | -
OMPHHX: 2 octaprenyl 6 methoxyphenol hydroxylase | 2-Octaprenyl-6-methoxyphenol + 0.5 O2 => 2-Octaprenyl-6-methoxy-1,4-benzoquinol | cytosol | - | PP_5199 or 12633_05324 | -
OMBZLM: 2 Octaprenyl 6 methoxy benzoquinol methylase | 2-Octaprenyl-6-methoxy-1,4-benzoquinol + S-Adenosyl-L-methionine => 2-Octaprenyl-3-methyl-6-methoxy- 1,4-benzoquinol + S-Adenosyl-L-homocysteine + H+ | cytosol | 2.1.1.201 | PP_5011 | -
OMMBLHX: 2 Octaprenyl 3 methyl 6 methoxy 1 4 benzoquinol hydroxylase | 2-Octaprenyl-3-methyl-6-methoxy- 1,4-benzoquinol + 0.5 O2 => 2-Octaprenyl-3-methyl-5-hydroxy-6-methoxy-1,4-benzoquinol | cytosol | - | PP_0427 or PP_5197 | -
DMQMT: 3 Dimethylubiquinonol 3 methyltransferase | 2-Octaprenyl-3-methyl-5-hydroxy-6-methoxy-1,4-benzoquinol + S-Adenosyl-L-methionine => S-Adenosyl-L-homocysteine + H+ + Ubiquinol-8 | cytosol | 2.1.1.64 | PP_1765 | -
UDCPDPS: Undecaprenyl diphosphate synthase | Farnesyl diphosphate + 8 Isopentenyl diphosphate => 8 Diphosphate + Undecaprenyl diphosphate | cytosol | 2.5.1, 2.5.1.31, 2.5.1. | PP_1595 | -
IPDDI: isopentenyl diphosphate D isomerase | Isopentenyl diphosphate <=> Dimethylallyl diphosphate | cytosol | 5.3.3.2 | PP_0565 | -
IPDPS: 1 hydroxy 2 methyl 2 E butenyl 4 diphosphate reductase ipdp | 1-hydroxy-2-methyl-2-(E)-butenyl 4-diphosphate + H+ + Nicotinamide adenine dinucleotide - reduced => H2O + Isopentenyl diphosphate + Nicotinamide adenine dinucleotide | cytosol | 1.17.1.2 | PP_0606 | -
PDX5PS: Pyridoxine 5 phosphate synthase | 1-deoxy-D-xylulose 5-phosphate + Nicotinamide adenine dinucleotide + O-Phospho-4-hydroxy-L-threonine => CO2 + 2 H2O + H+ + Nicotinamide adenine dinucleotide - reduced + Pyridoxine 5'-phosphate + Phosphate | cytosol | - | PP_0402 and PP_1436 | -
PDX5POi: pyridoxine 5 phosphate oxidase | O2 + Pyridoxine 5'-phosphate => Hydrogen peroxide + Pyridoxal 5'-phosphate | cytosol | 1.4.3.5 | PP_1129 | -
THZPSN: thiazole phosphate synthesis | ATP + L-Cysteine + 1-deoxy-D-xylulose 5-phosphate + L-Tyrosine => 4-Hydroxy-benzyl alcohol + 4-Methyl-5-(2-phosphoethyl)-thiazole + L-Alanine + AMP + CO2 + H2O + H+ + Diphosphate | cytosol | - | (PP_0842 or PP_2435) and PP_5104 and PP_5045 and PP_5105 | -
TMPPP: thiamine phosphate diphosphorylase | 2-Methyl-4-amino-5-hydroxymethylpyrimidine diphosphate + 4-Methyl-5-(2-phosphoethyl)-thiazole + H+ => Diphosphate + Thiamin monophosphate | cytosol | 2.5.1.3 | PP_4783 | -
TMPK: thiamine phosphate kinase | ATP + Thiamin monophosphate => ADP + Thiamine diphosphate | cytosol | 2.7.4.16 | PP_0519 | -
TDP: thiamin pyrophosphatase | H2O + Thiamine diphosphate => H+ + Phosphate + Thiamin monophosphate | cytosol | 3.6.1.15 | PP_5100 | -
AOXSr2: 8 amino 7 oxononanoate synthase | L-Alanine + Pimeloyl-[acyl-carrier protein] => 8-Amino-7-oxononanoate + Acyl carrier protein + CO2 | cytosol | 2.3.1.47 | PP_0363 | -
AMAOTr: adenosylmethionine 8 amino 7 oxononanoate transaminase | 8-Amino-7-oxononanoate + S-Adenosyl-L-methionine <=> S-Adenosyl-4-methylthio-2-oxobutanoate + 7,8-Diaminononanoate | cytosol | 2.6.1.62 | PP_4984 | -
DBTS: dethiobiotin synthase | ATP + CO2 + 7,8-Diaminononanoate => ADP + Dethiobiotin + 3 H+ + Phosphate | cytosol | 6.3.3.3 | PP_0366 | -
BTS5: Biotin synthase | [2Fe-2S] iron-sulfur cluster + S-Adenosyl-L-methionine + Dethiobiotin => [2Fe-1S] desulfurated iron-sulfur cluster + Biotin + 5'-Deoxyadenosine + H+ + L-Methionine | cytosol | 2.8.1.6 | PP_0362 | -
I2FE2SR: ISC 2Fe 2S regeneration | [2Fe-1S] desulfurated iron-sulfur cluster + IscS with bound sulfur + IscU scaffold protein => 4 H+ + IscS sulfur acceptor protein + IscU with bound [2Fe-2S] cluster | cytosol | - | (PP_0842 or PP_2435) and PP_0843 | -
ICYSDS: ISC Cysteine desulfuration | L-Cysteine + IscS sulfur acceptor protein => L-Alanine + IscS with bound sulfur | cytosol | - | PP_0842 or PP_2435 | -
MOADSUx: MoaD sulfuration nadh assumed | IscS with bound sulfur + MoaD Protein with bound AMP + Nicotinamide adenine dinucleotide - reduced => AMP + IscS sulfur acceptor protein + MoaD Protein with thiocarboxylate + Nicotinamide adenine dinucleotide | cytosol | - | (PP_0842 or PP_2435) and PP_1293 | -
MPTS: molybdopterin synthase | Cyclic pyranopterin monophosphate + Copper + 2 MoaD Protein with thiocarboxylate => 5 H+ + 2 MoaD Protein with carboxylate + Molybdopterin | cytosol | - | PP_1293 and PP_1294 | -
MPTSS: molybdopterin synthase sulfurylase | ATP + H+ + MoaD Protein with carboxylate => MoaD Protein with bound AMP + Diphosphate | cytosol | - | PP_0735 | -
MPTAT: molybdopterin adenylyltransferase | ATP + H+ + Molybdopterin => Adenylated molybdopterin + Diphosphate | cytosol | 2.7.7.75 | PP_2122 or PP_4600 | -
BMOCOS: bis molybdenum cofactor synthase | Molybdenum cofactor + Adenylated molybdopterin => AMP + Bis-molybdenum cofactor + Copper | cytosol | - | PP_2123 | -
BMOGDS1: bis molybdopterin guanine dinucleotide synthase single GDP | Bis-molybdenum cofactor + GTP + H+ => Bis-molybdopterin mono-guanine dinucleotide + Diphosphate | cytosol | - | PP_3457 | -
BMOGDS2: bis molybdopterin guanine dinucleotide synthase | Bis-molybdopterin mono-guanine dinucleotide + GTP + H+ => Bis-molybdopterin guanine dinucleotide + Diphosphate | cytosol | - | PP_3457 | -
BWCOS: tungsten bispterin cofactor synthase | Adenylated molybdopterin + Tungsten binding cofactor => AMP + Tungsten bispterin cofactor + Copper | cytosol | - | PP_2123 | -
BWCOGDS1: tungsten bispterin guanine dinucleotide synthase single GDP | Tungsten bispterin cofactor + GTP + H+ => Tungsten bispterin cofactor mono-guanine dinucleotide + Diphosphate | cytosol | - | PP_3457 | -
BWCOGDS2: tungsten bispterin guanine dinucleotide synthase | Tungsten bispterin cofactor mono-guanine dinucleotide + GTP + H+ => Tungsten bispterin cofactor guanine dinucleotide + Diphosphate | cytosol | - | PP_3457 | -
MOCOS: molybdenum cofactor synthase | 2 H+ + Molybdate + Adenylated molybdopterin => AMP + Copper + H2O + Molybdenum cofactor | cytosol | - | PP_2123 | -
MOGDS: molybdopterin guanine dinucleotide synthase | GTP + H+ + Molybdenum cofactor => Molybdopterin guanine dinucleotide + Diphosphate | cytosol | - | PP_3457 | -
WCOS: tungsten pterin cofactor synthase | 2 H+ + Adenylated molybdopterin + Tungstate => AMP + Copper + H2O + Tungsten binding cofactor | cytosol | - | PP_2123 | -
I2FE2ST: ISC 2Fe 2S Transfer | 4 H+ + IscU with bound [2Fe-2S] cluster => [2Fe-2S] iron-sulfur cluster + IscU scaffold protein | cytosol | - | PP_0844 and PP_0843 | -
5DOAN: 5 deoxyadenosine nuclosidase | 5'-Deoxyadenosine + H2O => 5'-deoxyribose + Adenine | cytosol | - | - | -
DHFS: dihydrofolate synthase | ATP + Dihydropteroate + L-Glutamate => ADP + 7,8-Dihydrofolate + H+ + Phosphate | cytosol | 6.3.2.12 | PP_1997 | -
DHFR: dihydrofolate reductase | 7,8-Dihydrofolate + H+ + Nicotinamide adenine dinucleotide phosphate - reduced <=> Nicotinamide adenine dinucleotide phosphate + 5,6,7,8-Tetrahydrofolate | cytosol | 1.5.1.3 | PP_5132 | -
GLUCYS: gamma glutamylcysteine synthetase | ATP + L-Cysteine + L-Glutamate => ADP + Gamma-L-Glutamyl-L-cysteine + H+ + Phosphate | cytosol | 6.3.2.2 | PP_0243 | -
GTHS: glutathione synthetase | ATP + Gamma-L-Glutamyl-L-cysteine + Glycine => ADP + Reduced glutathione + H+ + Phosphate | cytosol | 6.3.2.3 | PP_4993 | -
FALGTHLs: formaldehyde glutathione ligase spontaneous | Formaldehyde + Reduced glutathione <=> Hydroxymethylglutathione | cytosol | 4.4.1.22 | PP_s0001 | -
FALDH2: formaldehyde dehydrogenase | Hydroxymethylglutathione + Nicotinamide adenine dinucleotide <=> S-Formylglutathione + H+ + Nicotinamide adenine dinucleotide - reduced | cytosol | 1.1.1, 1.1.1.284 | PP_1616 | -
SFGTHi: S Formylglutathione hydralase | S-Formylglutathione + H2O => Formate + Reduced glutathione + H+ | cytosol | 3.1.2.12 | 12633_01187 | -
GTHOr: glutathione oxidoreductase | Oxidized glutathione + H+ + Nicotinamide adenine dinucleotide phosphate - reduced <=> 2 Reduced glutathione + Nicotinamide adenine dinucleotide phosphate | cytosol | 1.8.1.7 | PP_3819 | -
GLUTRS: Glutamyl tRNA synthetase | ATP + L-Glutamate + TRNA (Glu) => AMP + L-Glutamyl-tRNA(Glu) + Diphosphate | cytosol | 6.1.1.17 | PP_1977 | -
GLUTRR: glutamyl tRNA reductase | L-Glutamyl-tRNA(Glu) + H+ + Nicotinamide adenine dinucleotide phosphate - reduced => L-Glutamate 1-semialdehyde + Nicotinamide adenine dinucleotide phosphate + TRNA (Glu) | cytosol | 1.2.1.70 | PP_0732 | -
G1SAT: glutamate 1 semialdehyde aminotransferase | L-Glutamate 1-semialdehyde <=> 5-Amino-4-oxopentanoate | cytosol | 5.4.3.8 | PP_4784 | -
PPBNGS: porphobilinogen synthase | 2 5-Amino-4-oxopentanoate => 2 H2O + H+ + Porphobilinogen | cytosol | 4.2.1.24 | PP_2913 | -
HMBS: hydroxymethylbilane synthase | H2O + 4 Porphobilinogen => Hydroxymethylbilane + 4 Ammonium | cytosol | 4.3.1.8 | PP_0186 | -
UPP3S: uroporphyrinogen III synthase | Hydroxymethylbilane => H2O + Uroporphyrinogen III | cytosol | 4.2.1.75 | PP_0187 or 12633_00187 | -
UPP3MT: uroporphyrinogen methyltransferase | 2 S-Adenosyl-L-methionine + Uroporphyrinogen III => 2 S-Adenosyl-L-homocysteine + Dihydrosirohydrochlorin + H+ | cytosol | 2.1.1.107 | PP_3999 or 12633_00188 | -
SHCHD2: sirohydrochlorin dehydrogenase NAD | Dihydrosirohydrochlorin + Nicotinamide adenine dinucleotide => H+ + Nicotinamide adenine dinucleotide - reduced + Sirohydrochlorin | cytosol | 1.3.1.76 | PP_3999 | -
SHCHF: sirohydrochlorin ferrochelatase | Fe2+ + Sirohydrochlorin => 3 H+ + Siroheme | cytosol | 4.99.1.4 | PP_3999 | -
UPPDC1: uroporphyrinogen decarboxylase uroporphyrinogen III | 4 H+ + Uroporphyrinogen III => 4 CO2 + Coproporphyrinogen III | cytosol | 4.1.1.37 | PP_5074 | -
CPPPGO: coproporphyrinogen oxidase O2 required | Coproporphyrinogen III + 2 H+ + O2 => 2 CO2 + 2 H2O + Protoporphyrinogen IX | cytosol | 1.3.3.3 | PP_0073 | -
PPPGO: protoporphyrinogen oxidase aerobic | 1.5 O2 + Protoporphyrinogen IX => 3 H2O + Protoporphyrin | cytosol | 1.3.3.4 | PP_0189 | -
FCLT: Ferrochelatase | Fe2+ + Protoporphyrin => 2 H+ + Protoheme | cytosol | 4.99.1.1 | PP_0744 | -
OHPBAT: O Phospho 4 hydroxy L threonine2 oxoglutarate aminotransferase | L-Glutamate + 2-Oxo-3-hydroxy-4-phosphobutanoate <=> 2-Oxoglutarate + O-Phospho-4-hydroxy-L-threonine | cytosol | 2.6.1.52 | PP_1768 | -
ADCYRS: adenosylcobyric acid synthase glutamine hydrolysing | Adenosyl cobyrinate diamide + 4 ATP + 4 L-Glutamine + 4 H2O => Adenosyl-cobyric acid + 4 ADP + 4 L-Glutamate + 4 H+ + 4 Phosphate | cytosol | 6.3.5.10 | PP_1677 | -
AMPMS2: 4 amino 2 methyl 5 phosphomethylpyrimidine synthetase | 5-amino-1-(5-phospho-D-ribosyl)imidazole + H2O + Nicotinamide adenine dinucleotide => 4-Amino-2-methyl-5-phosphomethylpyrimidine + 2 Formate + 3 H+ + Nicotinamide adenine dinucleotide - reduced | cytosol | - | PP_4922 | -
PMPK: phosphomethylpyrimidine kinase | 4-Amino-2-methyl-5-phosphomethylpyrimidine + ATP => 2-Methyl-4-amino-5-hydroxymethylpyrimidine diphosphate + ADP | cytosol | 2.7.4.7 | PP_4782 | -
ASPO3: L aspartate oxidase | L-Aspartate + Ubiquinone-8 => H+ + Iminoaspartate + Ubiquinol-8 | cytosol | - | PP_1426 | -
QULNS: quinolinate synthase | Dihydroxyacetone phosphate + Iminoaspartate => 2 H2O + Phosphate + Quinolinate | cytosol | 2.5.1.72 | PP_1231 | -
NNDPR: nicotinate nucleotide diphosphorylase carboxylating | 2 H+ + 5-Phospho-alpha-D-ribose 1-diphosphate + Quinolinate => CO2 + Nicotinate D-ribonucleotide + Diphosphate | cytosol | 2.4.2.19 | PP_0787 | -
NNDMBRT: Nicotinate nucleotide dimethylbenzimidazole phosphoribosyltransferase | 5,6-Dimethylbenzimidazole + Nicotinate D-ribonucleotide => N1-(5-Phospho-alpha-D-ribosyl)-5,6-dimethylbenzimidazole + H+ + Nicotinate | cytosol | 2.4.2.21 | PP_1679 | -
RZ5PP: alpha ribazole 5 phosphate phosphatase | N1-(5-Phospho-alpha-D-ribosyl)-5,6-dimethylbenzimidazole + H2O => Phosphate + N1-(alpha-D-ribosyl)-5,6-dimethylbenzimidazole | cytosol | 3.1.3.73 | PP_1680 | -
ADOCBLS: Adenosylcobalamin 5 phosphate synthase | Adenosine-GDP-cobinamide + N1-(alpha-D-ribosyl)-5,6-dimethylbenzimidazole => Adenosylcobalamin + GMP + H+ | cytosol | 2.7.8.26 | PP_1681 | -
CBLAT: cob I alamin adenosyltransferase | ATP + Cob(I)alamin + H+ <=> Adenosylcobalamin + Inorganic triphosphate | cytosol | 2.5.1.17 | PP_1672 | -
CBIAT: Cobinamide adenyltransferase | ATP + Cobinamide + H+ <=> Adenosyl cobinamide + Inorganic triphosphate | cytosol | 2.5.1.17 | PP_1672 | -
ADOCBIK: Adenosyl cobinamide kinase | Adenosyl cobinamide + ATP => Adenosyl cobinamide phosphate + ADP + H+ | cytosol | 2.7.1.156 | PP_1678 | -
ACBIPGT: Adenosyl cobinamide phosphate guanyltransferase | Adenosyl cobinamide phosphate + GTP + H+ => Adenosine-GDP-cobinamide + Diphosphate | cytosol | 2.7.7.62 | PP_1678 | -
NAMNPP: nicotinic acid mononucleotide pyrophosphorylase | ATP + H2O + Nicotinate + 5-Phospho-alpha-D-ribose 1-diphosphate => ADP + Nicotinate D-ribonucleotide + Phosphate + Diphosphate | cytosol | 2.4.2.11 | PP_4868 | -
ASPO5: L aspartate oxidase | L-Aspartate + Fumarate => H+ + Iminoaspartate + Succinate | cytosol | 1.5.99 | PP_1426 | -
ASPO6: L aspartate oxidase | L-Aspartate + O2 => Hydrogen peroxide + H+ + Iminoaspartate | cytosol | 1.4.3.16 | PP_1426 | -
CHRPL: Chorismate pyruvate lyase | Chorismate => 4-Hydroxybenzoate + Pyruvate | cytosol | 4.1.3.40 | PP_5317 | -
CPMPS: cyclic pyranopterin monophosphate synthase | GTP + H2O => Cyclic pyranopterin monophosphate + Diphosphate | cytosol | 4.1.99.18 | (PP_1969 and PP_1292) or (PP_4597 and PP_1292) | -
DB4PS: 3 4 Dihydroxy 2 butanone 4 phosphate synthase | D-Ribulose 5-phosphate => 3,4-dihydroxy-2-butanone 4-phosphate + Formate + H+ | cytosol | 4.1.99.12 | PP_3813 or PP_0516 or 12633_00575 | -
RBFSa: riboflavin synthase | 4-(1-D-Ribitylamino)-5-aminouracil + 3,4-dihydroxy-2-butanone 4-phosphate => 6,7-Dimethyl-8-(1-D-ribityl)lumazine + 2 H2O + Phosphate | cytosol | 2.5.1.9 | PP_0515 | -
RBFSb: riboflavin synthase | 2 6,7-Dimethyl-8-(1-D-ribityl)lumazine => 4-(1-D-Ribitylamino)-5-aminouracil + Riboflavin | cytosol | 2.5.1.9 | PP_0517 | -
RBFK: riboflavin kinase | ATP + Riboflavin => ADP + FMN + H+ | cytosol | 2.7.1.26 | PP_0602 | -
FMNAT: FMN adenylyltransferase | ATP + FMN + H+ => Flavin adenine dinucleotide oxidized + Diphosphate | cytosol | 2.7.7.2 | PP_0602 | -
FMNRx: FMN reductase | FMN + H+ + Nicotinamide adenine dinucleotide - reduced => Reduced FMN + Nicotinamide adenine dinucleotide | cytosol | 1.5.1.-, 1.5.1.36, 1.5.1.39 | PP_4646 | -
FMNRx2: FMN reductase | FMN + H+ + Nicotinamide adenine dinucleotide phosphate - reduced => Reduced FMN + Nicotinamide adenine dinucleotide phosphate | cytosol | 1.5.1.-, 1.5.1.38, 1.5.1.39 | PP_0236 or PP_1638 or PP_4646 | -
FLVRx: Flavin reductase (NAD) | H+ + Nicotinamide adenine dinucleotide - reduced + Riboflavin => Nicotinamide adenine dinucleotide + Reduced riboflavin | cytosol | 1.5.1.36, 1.5.1.41 | 12633_03179 | -
E4PD: Erythrose 4 phosphate dehydrogenase | D-Erythrose 4-phosphate + H2O + Nicotinamide adenine dinucleotide <=> 4-Phospho-D-erythronate + 2 H+ + Nicotinamide adenine dinucleotide - reduced | cytosol | 1.2.1.72 | PP_4964 | -
PERD: Erythronate 4 phosphate 4per dehydrogenase | 4-Phospho-D-erythronate + Nicotinamide adenine dinucleotide <=> H+ + Nicotinamide adenine dinucleotide - reduced + 2-Oxo-3-hydroxy-4-phosphobutanoate | cytosol | 1.1.1.290 | PP_2117 | -
GDPDPK: GDP diphosphokinase | ATP + GDP => AMP + H+ + Guanosine 3',5'-bis(diphosphate) | cytosol | 2.7.6.5 | PP_1656 or PP_5302 | -
PPGPPDP: guanosine 3 5 bis diphosphate 3 diphosphatase | H2O + Guanosine 3',5'-bis(diphosphate) => GDP + Diphosphate | cytosol | 3.1.7.2 | PP_5302 | -
GTHRDHpp: glutathione hydralase periplasmic | Reduced glutathione + H2O => Cys Gly + L-Glutamate | compartment p | 3.4.19, 3.4.19.13 | PP_3535 or PP_4659 | -
GTPCI: GTP cyclohydrolase I | GTP + H2O => 2-Amino-4-hydroxy-6-(erythro-1,2,3-trihydroxypropyl)dihydropteridine triphosphate + Formate + H+ | cytosol | 3.5.4.16 | PP_1823 or 12633_05479 | -
CPH4S: 6 carboxy 5 6 7 8 tetrahydropterin synthase | 2-Amino-4-hydroxy-6-(erythro-1,2,3-trihydroxypropyl)dihydropteridine triphosphate + H2O => Acetaldehyde + 6-carboxy-5,6,7,8-tetrahydropterin + H+ + Inorganic triphosphate | cytosol | 4.1.2.50 | PP_2341 | -
CDGS: 7 deaza 7 carboxyguanine synthase | 6-carboxy-5,6,7,8-tetrahydropterin + H+ => 7-deaza-7-carboxyguanine + Ammonium | cytosol | 4.3.99.3 | PP_1225 | -
CCGS: 7 cyano 7 carbaguanine synthase | ATP + 7-deaza-7-carboxyguanine + Ammonium => ADP + H2O + H+ + Phosphate + 7-cyano-7-carbaguanine | cytosol | 6.3.4.20 | 12633_04199 | -
CDGR: 7 cyano 7 deazaguanine reductase | 3 H+ + 2 Nicotinamide adenine dinucleotide phosphate - reduced + 7-cyano-7-carbaguanine => 2 Nicotinamide adenine dinucleotide phosphate + 7-aminomethyl-7-deazaguanine | cytosol | 1.7.1.13 | PP_2160 | -
DNTPPA: Dihydroneopterin triphosphate pyrophosphatase | 2-Amino-4-hydroxy-6-(erythro-1,2,3-trihydroxypropyl)dihydropteridine triphosphate + H2O => Dihydroneopterin monophosphate + H+ + Diphosphate | cytosol | 3.6.1.67 | - | -
DNMPPA: Dihydroneopterin monophosphate dephosphorylase | Dihydroneopterin monophosphate + H2O => Dihydroneopterin + Phosphate | cytosol | 3.6.1, 3.6.1.- | - | -
DHNPTE: Dihydroneopterin epimerase | Dihydroneopterin <=> Dihydromonapterin | cytosol | - | PP_0392 | -
DHMPTR: Dihydromonapterin reductase | Dihydromonapterin + H+ + Nicotinamide adenine dinucleotide phosphate - reduced => Nicotinamide adenine dinucleotide phosphate + Tetrahydromonapterin | cytosol | - | PP_4632 | -
DHPTPE: Dihydroneopterin triphosphate 2'-epimerase | 2-Amino-4-hydroxy-6-(erythro-1,2,3-trihydroxypropyl)dihydropteridine triphosphate => Dihydromonapterin-triphosphate | cytosol | 5.1.99. | 31800_01082 | -
GTPCII2: GTP cyclohydrolase II 25drapp | GTP + 3 H2O => 2,5-Diamino-6-(ribosylamino)-4-(3H)-pyrimidinone 5'-phosphate + Formate + 2 H+ + Diphosphate | cytosol | 3.5.4.25 | PP_0522 or PP_0516 or PP_3813 | -
DHPPDA2: diaminohydroxyphosphoribosylaminopryrimidine deaminase 25drapp | 2,5-Diamino-6-(ribosylamino)-4-(3H)-pyrimidinone 5'-phosphate + H2O + H+ => 5-Amino-6-(5'-phosphoribosylamino)uracil + Ammonium | cytosol | 3.5.4.26 | PP_0514 | -
APRAUR: 5 amino 6 5 phosphoribosylamino uracil reductase | 5-Amino-6-(5'-phosphoribosylamino)uracil + H+ + Nicotinamide adenine dinucleotide phosphate - reduced => 5-Amino-6-(5'-phosphoribitylamino)uracil + Nicotinamide adenine dinucleotide phosphate | cytosol | 1.1.1.193 | PP_0514 | -
PMDPHT: pyrimidine phosphatase | 5-Amino-6-(5'-phosphoribitylamino)uracil + H2O => 4-(1-D-Ribitylamino)-5-aminouracil + Phosphate | cytosol | 3.1.3.-, 3.1.3.104 | - | -
GTPDPK: GTP diphosphokinase | ATP + GTP => AMP + Guanosine 3'-diphosphate 5'-triphosphate + H+ | cytosol | 2.7.6.5 | PP_1656 | -
GDPTPDP: guanosine 3 diphosphate 5 triphosphate 3 diphosphatase | Guanosine 3'-diphosphate 5'-triphosphate + H2O => GTP + Diphosphate | cytosol | 3.1.7.2 | PP_5302 | -
GTPDPDP: guanosine 5 triphosphate 3 diphosphate diphosphatase | Guanosine 3'-diphosphate 5'-triphosphate + H2O => H+ + Phosphate + Guanosine 3',5'-bis(diphosphate) | cytosol | 3.6.1.40 | PP_5216 | -
HMPK1: hydroxymethylpyrimidine kinase ATP | 4-Amino-5-hydroxymethyl-2-methylpyrimidine + ATP => 4-Amino-2-methyl-5-phosphomethylpyrimidine + ADP + H+ | cytosol | 2.7.1.49 | PP_4782 or 12633_04902 | -
I4FE4ST: ISC 4Fe 4S Transfer | 4 H+ + IscU with bound [4Fe-4S] cluster => [4Fe-4S] iron-sulfur cluster + IscU scaffold protein | cytosol | - | PP_0844 and PP_0843 | -
LIPOS: Lipoate synthase | [4Fe-4S] iron-sulfur cluster + 2 S-Adenosyl-L-methionine + H+ + Nicotinamide adenine dinucleotide + Octanoate (protein bound) => [2Fe-2S] iron-sulfur cluster + 2 5'-Deoxyadenosine + 2 Fe2+ + Lipoate (protein bound) + 2 L-Methionine + Nicotinamide adenine dinucleotide - reduced | cytosol | - | PP_4800 | -
LIPOCT: Lipoyl octanoyl transferase | H+ + Octanoyl-ACP (n-C8:0ACP) => Acyl carrier protein + Octanoate (protein bound) | cytosol | - | PP_4801 | -
MALCOAMT: Malonyl CoA methyltransferase | S-Adenosyl-L-methionine + Malonyl CoA => S-Adenosyl-L-homocysteine + Malonyl-CoA methyl ester | cytosol | - | PP_0365 | -
OGMEACPS: 3 Oxo glutaryl ACP methyl ester synthase | H+ + Malonyl-[acyl-carrier protein] + Malonyl-CoA methyl ester => CO2 + Coenzyme A + 3-Oxo-glutaryl-[acyl-carrier protein] methyl ester | cytosol | - | PP_4379 or PP_4545 | -
OGMEACPR: 3 Oxo glutaryl ACP methyl ester reductase | H+ + Nicotinamide adenine dinucleotide phosphate - reduced + 3-Oxo-glutaryl-[acyl-carrier protein] methyl ester => 3-Hydroxyglutaryl-[acyl-carrier protein] methyl ester + Nicotinamide adenine dinucleotide phosphate | cytosol | 1.1.1.100 | PP_1914 | -
OGMEACPD: 3 Oxo glutaryl ACP methyl ester dehydratase | 3-Hydroxyglutaryl-[acyl-carrier protein] methyl ester => Enoylglutaryl-[acyl-carrier protein] methyl ester + H2O | cytosol | 4.2.1.59 | PP_1602 | -
EGMEACPR: Enoylglutaryl ACP methyl ester reductase | Enoylglutaryl-[acyl-carrier protein] methyl ester + H+ + Nicotinamide adenine dinucleotide phosphate - reduced => Glutaryl-[acyl-carrier protein] methyl ester + Nicotinamide adenine dinucleotide phosphate | cytosol | 1.3.1.10 | - | -
OPMEACPS: 3 Oxo pimeloyl ACP methyl ester synthase | Glutaryl-[acyl-carrier protein] methyl ester + H+ + Malonyl-[acyl-carrier protein] => Acyl carrier protein + CO2 + 3-Oxo-pimeloyl-[acyl-carrier protein] methyl ester | cytosol | 2.3.1.41 | PP_4175 | -
OPMEACPR: 3 Oxo pimeloyl ACP methyl ester reductase | H+ + Nicotinamide adenine dinucleotide phosphate - reduced + 3-Oxo-pimeloyl-[acyl-carrier protein] methyl ester => 3-Hydroxypimeloyl-[acyl-carrier protein] methyl ester + Nicotinamide adenine dinucleotide phosphate | cytosol | 1.1.1.100 | PP_1914 | -
OPMEACPD: 3 Oxo pimeloyl ACP methyl ester dehydratase | 3-Hydroxypimeloyl-[acyl-carrier protein] methyl ester => Enoylpimeloyl-[acyl-carrier protein] methyl ester + H2O | cytosol | 4.2.1.59 | PP_1602 | -
EPMEACPR: Enoylpimeloyl ACP methyl ester reductase | Enoylpimeloyl-[acyl-carrier protein] methyl ester + H+ + Nicotinamide adenine dinucleotide phosphate - reduced => Nicotinamide adenine dinucleotide phosphate + Pimeloyl-[acyl-carrier protein] methyl ester | cytosol | 1.3.1.10 | - | -
PMEACPE: Pimeloyl ACP methyl ester esterase | H2O + Pimeloyl-[acyl-carrier protein] methyl ester => Methanol + Pimeloyl-[acyl-carrier protein] | cytosol | 3.1.1.85 | PP_0364 | -
MOHMT: 3 methyl 2 oxobutanoate hydroxymethyltransferase | 3-Methyl-2-oxobutanoate + H2O + 5,10-Methylenetetrahydrofolate => 2-Dehydropantoate + 5,6,7,8-Tetrahydrofolate | cytosol | 2.1.2.11 | PP_4699 | -
DPR: 2 dehydropantoate 2 reductase | 2-Dehydropantoate + H+ + Nicotinamide adenine dinucleotide phosphate - reduced => Nicotinamide adenine dinucleotide phosphate + (R)-Pantoate | cytosol | 1.1.1.169 | PP_1351 or PP_2325 | -
PANTS: pantothenate synthase | Beta-Alanine + ATP + (R)-Pantoate => AMP + H+ + (R)-Pantothenate + Diphosphate | cytosol | 6.3.2.1 | PP_4700 | -
PNTK: pantothenate kinase | ATP + (R)-Pantothenate => D-4'-Phosphopantothenate + ADP + H+ | cytosol | 2.7.1.33 | PP_0438 or 12633_00475 | -
PPNCL2: phosphopantothenate cysteine ligase | D-4'-Phosphopantothenate + CTP + L-Cysteine => N-((R)-4-Phosphopantothenoyl)-L-cysteine + CMP + H+ + Diphosphate | cytosol | 6.3.2.5 | PP_5285 | -
PPCDC: phosphopantothenoylcysteine decarboxylase | N-((R)-4-Phosphopantothenoyl)-L-cysteine + H+ => CO2 + Pantetheine 4'-phosphate | cytosol | 4.1.1.36 | PP_5285 | -
PTPATi: pantetheine phosphate adenylyltransferase | ATP + H+ + Pantetheine 4'-phosphate => Dephospho-CoA + Diphosphate | cytosol | 2.7.7.3 | PP_5123 | -
DPCOAK: dephospho CoA kinase | ATP + Dephospho-CoA => ADP + Coenzyme A + H+ | cytosol | 2.7.1.24 | PP_0631 | -
NADDP: NAD diphosphatase | H2O + Nicotinamide adenine dinucleotide => AMP + 2 H+ + NMN | cytosol | 3.6.1.22 | 12633_03627 | -
NMNAT: nicotinamide nucleotide adenylyltransferase | ATP + H+ + NMN => Nicotinamide adenine dinucleotide + Diphosphate | cytosol | 2.7.7.1 | PP_4810 | -
NMNDA: nicotinamide nucleotide amidase | H2O + NMN => Ammonium + Nicotinate D-ribonucleotide | cytosol | 3.5.1.42 | PP_1628 | -
NMNN: NMN nucleosidase | H2O + NMN => H+ + Nicotinamide + Alpha-D-Ribose 5-phosphate | cytosol | 3.2.2.14 | Nuh [PP_2460] | -
NADK: NAD kinase | ATP + Nicotinamide adenine dinucleotide => ADP + H+ + Nicotinamide adenine dinucleotide phosphate | cytosol | 2.7.1.23 | PP_2012 or 12633_01534 | -
NADN: NAD nucleosidase | H2O + Nicotinamide adenine dinucleotide => ADPribose + H+ + Nicotinamide | cytosol | 3.2.2.5 | - | -
NADS1: NAD synthase nh3 | ATP + Deamino-NAD+ + Ammonium => AMP + H+ + Nicotinamide adenine dinucleotide + Diphosphate | cytosol | 6.3.1.5 | PP_4869 | -
PYAM5PO: pyridoxamine 5 phosphate oxidase | H2O + O2 + Pyridoxamine 5'-phosphate => Hydrogen peroxide + Ammonium + Pyridoxal 5'-phosphate | cytosol | 1.4.3.5 | PP_1129 | -
PYDXK: pyridoxal kinase | ATP + Pyridoxal => ADP + H+ + Pyridoxal 5'-phosphate | cytosol | 2.7.1.35 | 12633_05473 | -
SCYSDS: SUF Cysteine desulfuration | L-Cysteine + SufSE sulfur acceptor complex => L-Alanine + SufSE with bound sulfur | cytosol | - | PP_1529 and PP_1528 | -
CODSCL5DA: Cobalt precorrin 5a deacetylation | Cobalt-precorrin-5a + H2O => Acetaldehyde + Cobalt-precorrin-5b + H+ | cytosol | 3.7.1.12 | 12633_02541 | -
ASP1DC: Aspartate 1-decarboxylase | L-Aspartate + H+ => Beta-Alanine + CO2 | cytosol | 4.1.1.11, 4.1.1.15 | 31800_00920 | -
THRPDC: L threonine phosphate decarboxylase | H+ + L-Threonine O-3-phosphate => D-1-Aminopropan-2-ol O-phosphate + CO2 | cytosol | 4.1.1.81 | 12633_01243 | -

Genes: PP_1678, PP_1183, PP_1917, PP_2329, PP_1677, PP_1681, PP_4984, PP_4922, PP_0363, PP_0514, PP_1426, PP_2123, PP_3457, PP_0362, PP_1672, 12633_04199, PP_2160, PP_1225, PP_0723, PP_5317, PP_2341, PP_1969, PP_1292, PP_4597, PP_0073, PP_3813, PP_0516, 12633_00575, PP_0366, PP_5132, PP_1997, PP_4632, PP_0392, PP_0528, PP_0606, PP_1765, PP_0631, PP_1351, PP_2325, PP_1597, PP_0527, PP_4964, PP_1616, PP_s0001, PP_0744, PP_0602, PP_4646, PP_0236, PP_1638, PP_4784, PP_1656, PP_5302, PP_0243, PP_0732, PP_1977, PP_3819, PP_3535, PP_4659, PP_4993, PP_1823, 12633_05479, PP_0522, PP_5216, PP_5318, PP_0816, PP_0110, PP_0186, PP_4782, 12633_04902, PP_0842, PP_2435, PP_0843, PP_0844, PP_0565, PP_4801, PP_4800, PP_0365, PP_1625, PP_0853, PP_1618, PP_1614, PP_1293, PP_4699, PP_2122, PP_4600, PP_1294, PP_0735, 12633_03627, PP_2012, 12633_01534, PP_4869, PP_4868, PP_4810, PP_1628, Nuh, PP_1679, PP_0787, PP_0687, PP_1602, PP_1914, PP_4379, PP_4545, PP_1768, PP_5011, PP_0427, PP_5197, PP_5199, 12633_05324, PP_5213, PP_0548, PP_5013, PP_4175, PP_4700, PP_1129, PP_0402, PP_1436, PP_2117, PP_0364, PP_0438, 12633_00475, PP_2913, PP_5285, PP_0189, PP_5123, 12633_05473, PP_1231, PP_0515, PP_0517, PP_1680, PP_1529, PP_1528, 12633_01187, PP_3999, PP_5100, PP_5104, PP_5045, PP_5105, PP_0519, PP_4783, PP_1595, 12633_00188, PP_0187, 12633_00187, PP_5074, 12633_02541, 12633_03179, 31800_01082, 31800_00920, 12633_01243